AGORA2 Blautia gnavus ERR2221233: Unassigned
Organism: Blautia gnavus ERR2221233
4 reactions and 5 genes.

1. Oxaloacetate Decarboxylase (OAADC), EC 1.1.1.38, 1.1.1.40, 4.1.1.-, 4.1.1.3
   H+ + Oxaloacetate => CO2 + Pyruvate  (cytosol)
   Genes: ERR2221233.contigs.RAST.CDS.298 or ERR2221233.contigs.RAST.CDS.296 or ERR2221233.contigs.RAST.CDS.297

2. ATP:(R)-Glycerate 3-Phosphotransferase Ec:2.7.1.31 (r0339)
   ATP + D-glycerate => 3-Phospho-D-glycerate + ADP + H+  (cytosol)
   Genes: ERR2221233.contigs.RAST.CDS.3054

3. Isocitrate:NADP+ Oxidoreductase (Decarboxylating) Ec:1.1.1.42 (r0422)
   Isocitrate + NADP+ <=> oxalatosuccinate(3-) + H+ + NADPH  (cytosol)
   Genes: ERR2221233.contigs.RAST.CDS.2310

4. Oxalosuccinate:NADP+ Oxidoreductase (Decarboxylating) Ec:1.1.1.42 (r0082)
   oxalatosuccinate(3-) + H+ => 2-Oxoglutarate + CO2  (cytosol)
   Genes: ERR2221233.contigs.RAST.CDS.2310

Genes: ERR2221233.contigs.RAST.CDS.298, ERR2221233.contigs.RAST.CDS.296, ERR2221233.contigs.RAST.CDS.297, ERR2221233.contigs.RAST.CDS.2310, ERR2221233.contigs.RAST.CDS.3054